Cardiolipin Biosynthesis CL(i-14:0/15:0/a-15:0/25:0) (SMP0681080)

Organism: Rattus norvegicus
Category: Metabolite Pathway / Metabolic
Propagated by homology from SMP0233108

Description
Cardiolipin (CL) is an important component of the inner mitochondrial membrane where it constitutes about 20% of the total lipid composition. It is essential for the optimal function of numerous enzymes that are involved in mitochondrial energy metabolism (Wikipedia). Cardiolipin biosynthesis occurs mainly in the mitochondria, but there also exists an alternative synthesis route for CDP-diacylglycerol that takes place in the endoplasmic reticulum. This second route may supplement this pathway. All membrane-localized enzymes are coloured dark green in the image. First, dihydroxyacetone phosphate (or glycerone phosphate) from glycolysis is used by the cytosolic enzyme glycerol-3-phosphate dehydrogenase [NAD(+)] to synthesize sn-glycerol 3-phosphate. Second, the mitochondrial outer membrane enzyme glycerol-3-phosphate acyltransferase esterifies an acyl-group to the sn-1 position of sn-glycerol 3-phosphate to form 1-acyl-sn-glycerol 3-phosphate (lysophosphatidic acid or LPA). Third, the enzyme 1-acyl-sn-glycerol-3-phosphate acyltransferase converts LPA into phosphatidic acid (PA or 1,2-diacyl-sn-glycerol 3-phosphate) by esterifying an acyl-group to the sn-2 position of the glycerol backbone. PA is then transferred to the inner mitochondrial membrane to continue cardiolipin synthesis. Fourth, magnesium-dependent phosphatidate cytidylyltransferase catalyzes the conversion of PA into CDP-diacylglycerol. Fifth, CDP-diacylglycerol--glycerol-3-phosphate 3-phosphatidyltransferase synthesizes phosphatidylglycerophosphate (PGP). Sixth, phosphatidylglycerophosphatase and protein-tyrosine phosphatase dephosphorylates PGP to form phosphatidylglycerol (PG). Last, cardiolipin synthase catalyzes the synthesis of cardiolipin by transferring a phosphatidyl group from a second CDP-diacylglycerol to PG. It requires a divalent metal cation cofactor.

References
PMID 15057822, PMID 22673903, PMID 15489334, PMID 15632090